AGORA2 Acinetobacter baumannii Naval 17: Vitamin B2 metabolism
Organism: Acinetobacter baumannii Naval 17
13 reactions and 12 genes.

1. 3,4-Dihydroxy-2-butanone-4-phosphate synthase (DB4PS), EC 4.1.99.12
   D-ribulose 5-phosphate(2-) => 3,4-dihydroxy-2-butanone 4-phosphate + Formate + proton  (cytosol)
   Genes: 903896.3."1116_6.peg or 903896.3.2019_6".peg

2. riboflavin synthase (RBFSa), EC 2.5.1.9
   4-(1-D-Ribitylamino)-5-aminouracil + 3,4-dihydroxy-2-butanone 4-phosphate => 6,7-Dimethyl-8-(1-D-ribityl)lumazine + 2 Water + hydrogenphosphate  (cytosol)
   Genes: 903896.3.1117_8.peg

3. riboflavin synthase (RBFSb), EC 2.5.1.9
   2 6,7-Dimethyl-8-(1-D-ribityl)lumazine => 4-(1-D-Ribitylamino)-5-aminouracil + Riboflavin  (cytosol)
   Genes: 903896.3.1467_10.peg

4. Riboflavin Kinase (RBFK), EC 2.7.1.26
   ATP + Riboflavin => ADP + FMN + proton  (cytosol)
   Genes: 903896.3.1248_17_19.peg

5. FMN Adenylyltransferase (FMNAT), EC 2.7.7.2
   ATP + FMN + proton => Flavin adenine dinucleotide oxidized + Diphosphate  (cytosol)
   Genes: 903896.3.1248_17_19.peg

6. FMN reductase (FMNRx), EC 1.5.1.29
   FMN + proton + Nicotinamide adenine dinucleotide - reduced => Reduced FMN + Nicotinamide adenine dinucleotide  (cytosol)
   Genes: ACINNAV7_RS09875

7. diaminohydroxyphosphoribosylaminopryrimidine deaminase (25drapp) (DHPPDA2), EC 3.5.4.26
   2,5-Diamino-6-(ribosylamino)-4-(3H)-pyrimidinone 5-phosphate + Water + proton => 5-Amino-6-(5-phosphoribosylamino)uracil + Ammonium  (cytosol)
   Genes: 903896.3.1465_2_5.peg

8. 5-amino-6-(5-phosphoribosylamino)uracil reductase (APRAUR), EC 1.1.1.193
   5-Amino-6-(5-phosphoribosylamino)uracil + proton + Nicotinamide adenine dinucleotide phosphate - reduced => 5-Amino-6-(5-phosphoribitylamino)uracil + Nicotinamide adenine dinucleotide phosphate  (cytosol)
   Genes: 903896.3.1465_2_5.peg

9. pyrimidine phosphatase (PMDPHT), EC 3.1.3.-
   5-Amino-6-(5-phosphoribitylamino)uracil + Water => 4-(1-D-Ribitylamino)-5-aminouracil + hydrogenphosphate  (cytosol)

10. GTP cyclohydrolase II (GTPCII), EC 3.5.4.25
   GTP + 3 Water => 2,5-Diamino-6-hydroxy-4-(5-phosphoribosylamino)-pyrimidine + Formate + 2 proton + Diphosphate  (cytosol)
   Genes: 903896.3."1116_6.peg or 903896.3.821".peg

11. diaminohydroxyphosphoribosylaminopyrimidine deaminase (DHPPDA), EC 3.5.4.26
   2,5-Diamino-6-hydroxy-4-(5-phosphoribosylamino)-pyrimidine + Water + proton => 5-Amino-6-(5-phosphoribosylamino)uracil + Ammonium  (cytosol)
   Genes: ACINNAV7_RS12085 and ACINNAV7_RS12085

12. GTP diphosphokinase (GTPDPK), EC 2.7.6.5
   ATP + GTP => AMP + Guanosine 3-diphosphate 5-triphosphate + proton  (cytosol)
   Genes: ACINNAV7_RS13825 or ACINNAV7_RS09205

13. 5-Nucleotidase (dTMP) (NTD5_a), EC 3.1.3.35, 3.1.3.5, 3.1.3.89
   Water + NMN => hydrogenphosphate + N-Ribosylnicotinamide  (cytosol)
   Genes: ACINNAV7_RS23265